Galactose metabolism in an organism or community that the file does not name
Subsystem of GCF_051064475.1 (pascalaldo/bigg_models_data), a genome-scale metabolic model of an organism or community that the file does not name. It holds 5 reactions and 5 genes.
The model file names no subsystems; reactions are grouped by the subsystem or pathway that their identifiers have in BiGG, VMH, KEGG or MetaCyc, so a group may be only a fragment of its pathway.

1. Galactose-6-phosphate isomerase (GAL6PI)
   D-Galactose 6-phosphate <-> D-Tagatose 6-phosphate  (cytosol)
   Genes: CLOINNGCF_051064475_01320

2. CT6PT
   CTP + D-Tagatose 6-phosphate -> CDP + H+ + D-Tagatose 1,6-biphosphate  (cytosol)
   Genes: CLOINNGCF_051064475_21750

3. IT6PT
   ITP + D-Tagatose 6-phosphate -> H+ + IDP + D-Tagatose 1,6-biphosphate  (cytosol)
   Genes: CLOINNGCF_051064475_01700

4. UT6PT
   D-Tagatose 6-phosphate + UTP -> H+ + D-Tagatose 1,6-biphosphate + UDP  (cytosol)
   Genes: CLOINNGCF_051064475_21750

5. Aldose 1-epimerase (galactose) (GALM2), EC 5.1.3.3
   Beta D-Galactose -> D-Galactose  (cytosol)
   Genes: CLOINNGCF_051064475_08485 or CLOINNGCF_051064475_22555